Pathway: Metabolic pathways - Lysobacter sp. TY2-98 (part 2 of 7)
KEGG pathway lyt01100
Organism: Lysobacter sp. TY2-98 (Prokaryotes > Bacteria > other Gammaproteobacteria > Lysobacter)
Derived from the reference map by orthology, which does not show that the pathway is active here.

## Histidine biosynthesis, PRPP => histidine (module M00026, complete in this genome)
6. D-erythro-1-(Imidazol-4-yl)glycerol 3-phosphate <=> 3-(Imidazol-4-yl)-2-oxopropyl phosphate. D-erythro-1-(Imidazol-4-yl)glycerol 3-phosphate <=> 3-(Imidazol-4-yl)-2-oxopropyl phosphate + H2O (R03457, EC 4.2.1.19). Catalysed by imidazoleglycerol-phosphate dehydratase / histidinol-phosphatase: DWG18_08010.
7. 3-(Imidazol-4-yl)-2-oxopropyl phosphate <=> L-Histidinol phosphate. L-Histidinol phosphate + 2-Oxoglutarate <=> 3-(Imidazol-4-yl)-2-oxopropyl phosphate + L-Glutamate (R03243, EC 2.6.1.9). Catalysed by histidinol-phosphate aminotransferase: DWG18_04840, DWG18_08015.
8. L-Histidinol phosphate <=> L-Histidinol. L-Histidinol phosphate + H2O <=> L-Histidinol + Orthophosphate (R03013, EC 3.1.3.15). Catalysed by imidazoleglycerol-phosphate dehydratase / histidinol-phosphatase: DWG18_08010.
9. L-Histidinol <=> L-Histidinal. L-Histidinol + NAD+ <=> L-Histidinal + NADH + H+ (R03012, EC 1.1.1.23). Catalysed by histidinol dehydrogenase: hisD (DWG18_08020).
10. L-Histidinal <=> L-Histidine. L-Histidinal + H2O + NAD+ <=> L-Histidine + NADH + H+ (R01163, EC 1.1.1.23). Catalysed by histidinol dehydrogenase: hisD.

## Glycolysis (Embden-Meyerhof pathway), glucose => pyruvate (module M00001, complete in this genome)
1. alpha-D-Glucose <=> alpha-D-Glucose 6-phosphate. ATP + alpha-D-Glucose <=> ADP + alpha-D-Glucose 6-phosphate (R01786, EC 2.7.1.2). Catalysed by glucokinase: glk (DWG18_14495).
2. alpha-D-Glucose 6-phosphate <=> D-Fructose 6-phosphate (R13199, EC 5.3.1.9). Catalysed by glucose-6-phosphate isomerase: DWG18_06440.
3. D-Fructose 6-phosphate <=> D-Fructose 1,6-bisphosphate. ATP + D-Fructose 6-phosphate <=> ADP + D-Fructose 1,6-bisphosphate (R00756, EC 2.7.1.11). Catalysed by ATP-dependent phosphofructokinase / diphosphate-dependent phosphofructokinase: DWG18_10350.
4. D-Fructose 1,6-bisphosphate <=> Glycerone phosphate + D-Glyceraldehyde 3-phosphate (R01068, EC 4.1.2.13). Catalysed by fructose-bisphosphate aldolase, class I: DWG18_01870.
5. Glycerone phosphate <=> D-Glyceraldehyde 3-phosphate. D-Glyceraldehyde 3-phosphate <=> Glycerone phosphate (R01015, EC 5.3.1.1). Catalysed by triosephosphate isomerase (TIM): DWG18_06215.
6. D-Glyceraldehyde 3-phosphate <=> 3-Phospho-D-glyceroyl phosphate. D-Glyceraldehyde 3-phosphate + Orthophosphate + NAD+ <=> 3-Phospho-D-glyceroyl phosphate + NADH + H+ (R01061, EC 1.2.1.12). Catalysed by glyceraldehyde 3-phosphate dehydrogenase (phosphorylating): gap (DWG18_01835).
7. 3-Phospho-D-glyceroyl phosphate <=> 3-Phospho-D-glycerate. ATP + 3-Phospho-D-glycerate <=> ADP + 3-Phospho-D-glyceroyl phosphate (R01512, EC 2.7.2.3). Catalysed by phosphoglycerate kinase: DWG18_01845.
8. 3-Phospho-D-glycerate <=> 2-Phospho-D-glycerate. 2-Phospho-D-glycerate <=> 3-Phospho-D-glycerate (R01518, EC 5.4.2.12). Catalysed by 2,3-bisphosphoglycerate-independent phosphoglycerate mutase: DWG18_12420.
9. 2-Phospho-D-glycerate <=> Phosphoenolpyruvate. 2-Phospho-D-glycerate <=> Phosphoenolpyruvate + H2O (R00658, EC 4.2.1.11). Catalysed by enolase 1/2/3: DWG18_09185.
10. Phosphoenolpyruvate <=> Pyruvate. ATP + Pyruvate <=> ADP + Phosphoenolpyruvate (R00200, EC 2.7.1.40). Catalysed by pyruvate kinase: pyk (DWG18_01865).

## Pimeloyl-ACP biosynthesis, BioC-BioH pathway, malonyl-ACP => pimeloyl-ACP (module M00572, complete in this genome)
1. Malonyl-[acyl-carrier protein] <=> Malonyl-[acp] methyl ester. S-Adenosyl-L-methionine + Malonyl-[acyl-carrier protein] <=> S-Adenosyl-L-homocysteine + Malonyl-[acp] methyl ester (R09543, EC 2.1.1.197). Catalysed by malonyl-CoA O-methyltransferase: bioC (DWG18_13290).
2. Malonyl-[acp] methyl ester <=> 3-Ketoglutaryl-[acp] methyl ester. Malonyl-[acp] methyl ester + Malonyl-[acyl-carrier protein] <=> 3-Ketoglutaryl-[acp] methyl ester + CO2 + Acyl-carrier protein (R10115, EC 2.3.1.179, 2.3.1.41). Catalysed by 3-oxoacyl-[acyl-carrier-protein] synthase I: DWG18_04800, DWG18_12690; 3-oxoacyl-[acyl-carrier-protein] synthase II: fabF.
3. 3-Ketoglutaryl-[acp] methyl ester <=> 3-Hydroxyglutaryl-[acp] methyl ester. 3-Ketoglutaryl-[acp] methyl ester + NADPH + H+ <=> 3-Hydroxyglutaryl-[acp] methyl ester + NADP+ (R10116, EC 1.1.1.100). Catalysed by 3-oxoacyl-[acyl-carrier protein] reductase: DWG18_05810, DWG18_08495, DWG18_12720.
4. 3-Hydroxyglutaryl-[acp] methyl ester <=> Enoylglutaryl-[acp] methyl ester. 3-Hydroxyglutaryl-[acp] methyl ester <=> Enoylglutaryl-[acp] methyl ester + H2O (R10117, EC 4.2.1.59). Catalysed by 3-hydroxyacyl-[acyl-carrier-protein] dehydratase: fabZ.
5. Enoylglutaryl-[acp] methyl ester <=> Glutaryl-[acp] methyl ester. Enoylglutaryl-[acp] methyl ester + NADPH + H+ <=> Glutaryl-[acp] methyl ester + NADP+ (R10118, EC 1.3.1.10). Catalysed by enoyl-[acyl-carrier protein] reductase I: DWG18_08640.
6. Glutaryl-[acp] methyl ester <=> 3-Ketopimeloyl-[acp] methyl ester. Glutaryl-[acp] methyl ester + Malonyl-[acyl-carrier protein] <=> 3-Ketopimeloyl-[acp] methyl ester + CO2 + Acyl-carrier protein (R10119, EC 2.3.1.179, 2.3.1.41). Catalysed by 3-oxoacyl-[acyl-carrier-protein] synthase I: DWG18_04800, DWG18_12690; 3-oxoacyl-[acyl-carrier-protein] synthase II: fabF.
7. 3-Ketopimeloyl-[acp] methyl ester <=> 3-Hydroxypimeloyl-[acp] methyl ester. 3-Ketopimeloyl-[acp] methyl ester + NADPH + H+ <=> 3-Hydroxypimeloyl-[acp] methyl ester + NADP+ (R10120, EC 1.1.1.100). Catalysed by 3-oxoacyl-[acyl-carrier protein] reductase: DWG18_05810, DWG18_08495, DWG18_12720.
8. 3-Hydroxypimeloyl-[acp] methyl ester <=> Enoylpimeloyl-[acp] methyl ester. 3-Hydroxypimeloyl-[acp] methyl ester <=> Enoylpimeloyl-[acp] methyl ester + H2O (R10121, EC 4.2.1.59). Catalysed by 3-hydroxyacyl-[acyl-carrier-protein] dehydratase: fabZ.
9. Enoylpimeloyl-[acp] methyl ester <=> Pimeloyl-[acyl-carrier protein] methyl ester. Enoylpimeloyl-[acp] methyl ester + NADPH + H+ <=> Pimeloyl-[acyl-carrier protein] methyl ester + NADP+ (R10122, EC 1.3.1.10). Catalysed by enoyl-[acyl-carrier protein] reductase I: DWG18_08640.
10. Pimeloyl-[acyl-carrier protein] methyl ester <=> Pimeloyl-[acyl-carrier protein]. Pimeloyl-[acyl-carrier protein] methyl ester + H2O <=> Pimeloyl-[acyl-carrier protein] + Methanol (R09725, EC 3.1.1.85). Catalysed by pimeloyl-[acyl-carrier protein] methyl ester esterase: bioH (DWG18_13295).

## Riboflavin biosynthesis, plants and bacteria, GTP => riboflavin/FMN/FAD (module M00125, complete in this genome)
1. GTP <=> 2,5-Diamino-6-(5-phospho-D-ribosylamino)pyrimidin-4(3H)-one. GTP + 4 H2O <=> Formate + 2,5-Diamino-6-(5-phospho-D-ribosylamino)pyrimidin-4(3H)-one + 2 Orthophosphate (R00425, EC 3.5.4.25). Catalysed by 3,4-dihydroxy 2-butanone 4-phosphate synthase / GTP cyclohydrolase II: ribB (DWG18_00690).
2. 2,5-Diamino-6-(5-phospho-D-ribosylamino)pyrimidin-4(3H)-one <=> 5-Amino-6-(5'-phosphoribosylamino)uracil. 2,5-Diamino-6-(5-phospho-D-ribosylamino)pyrimidin-4(3H)-one + H2O <=> 5-Amino-6-(5'-phosphoribosylamino)uracil + Ammonia (R03459, EC 3.5.4.26). Catalysed by diaminohydroxyphosphoribosylaminopyrimidine deaminase / 5-amino-6-(5-phosphoribosylamino)uracil reductase: ribD (DWG18_00675).
3. 5-Amino-6-(5'-phosphoribosylamino)uracil <=> 5-Amino-6-(5'-phospho-D-ribitylamino)uracil. 5-Amino-6-(5'-phospho-D-ribitylamino)uracil + NADP+ <=> 5-Amino-6-(5'-phosphoribosylamino)uracil + NADPH + H+ (R03458, EC 1.1.1.193). Catalysed by diaminohydroxyphosphoribosylaminopyrimidine deaminase / 5-amino-6-(5-phosphoribosylamino)uracil reductase: ribD.
4. 5-Amino-6-(5'-phospho-D-ribitylamino)uracil <=> 5-Amino-6-(1-D-ribitylamino)uracil. 5-Amino-6-(5'-phospho-D-ribitylamino)uracil + H2O <=> 5-Amino-6-(1-D-ribitylamino)uracil + Orthophosphate (R07280, EC 3.1.3.104). Catalysed by FMN hydrolase / 5-amino-6-(5-phospho-D-ribitylamino)uracil phosphatase: DWG18_12205.
5. New starting compound: D-Ribulose 5-phosphate <=> L-3,4-Dihydroxybutan-2-one 4-phosphate. D-Ribulose 5-phosphate <=> L-3,4-Dihydroxybutan-2-one 4-phosphate + Formate (R07281, EC 4.1.99.12). Catalysed by 3,4-dihydroxy 2-butanone 4-phosphate synthase / GTP cyclohydrolase II: ribB.
6. 5-Amino-6-(1-D-ribitylamino)uracil + L-3,4-Dihydroxybutan-2-one 4-phosphate <=> 6,7-Dimethyl-8-(D-ribityl)lumazine. 5-Amino-6-(1-D-ribitylamino)uracil + L-3,4-Dihydroxybutan-2-one 4-phosphate <=> 6,7-Dimethyl-8-(D-ribityl)lumazine + 2 H2O + Orthophosphate (R04457, EC 2.5.1.78). Catalysed by 6,7-dimethyl-8-ribityllumazine synthase: DWG18_00695.
7. 6,7-Dimethyl-8-(D-ribityl)lumazine <=> Riboflavin. 2 6,7-Dimethyl-8-(D-ribityl)lumazine <=> Riboflavin + 5-Amino-6-(1-D-ribitylamino)uracil (R00066, EC 2.5.1.9). Catalysed by riboflavin synthase: DWG18_00685.
8. Riboflavin <=> FMN. ATP + Riboflavin <=> ADP + FMN (R00549, EC 2.7.1.26). Catalysed by riboflavin kinase / FMN adenylyltransferase: DWG18_06670.
9. FMN <=> FAD. ATP + FMN <=> Diphosphate + FAD (R00161, EC 2.7.7.2). Catalysed by riboflavin kinase / FMN adenylyltransferase: DWG18_06670.

## Leucine degradation, leucine => acetoacetate + acetyl-CoA (module M00036, complete in this genome)
1. L-Leucine <=> 4-Methyl-2-oxopentanoate. L-Leucine + 2-Oxoglutarate <=> 4-Methyl-2-oxopentanoate + L-Glutamate (R01090, EC 2.6.1.42). Catalysed by branched-chain amino acid aminotransferase: DWG18_02780.
2. 4-Methyl-2-oxopentanoate + Enzyme N6-(lipoyl)lysine => [Dihydrolipoyllysine-residue (2-methylpropanoyl)transferase] S-(3-methylbutanoyl)dihydrolipoyllysine. 4-Methyl-2-oxopentanoate + Thiamin diphosphate <=> 3-Methyl-1-hydroxybutyl-ThPP + CO2 (R07601, EC 1.2.4.4). Catalysed by 2-oxoisovalerate dehydrogenase E1 component subunit alpha: pdhA (DWG18_00105); 2-oxoisovalerate dehydrogenase E1 component subunit beta: DWG18_00100; 2-oxoisovalerate dehydrogenase E1 component: DWG18_04500. Then: 3-Methyl-1-hydroxybutyl-ThPP + Enzyme N6-(lipoyl)lysine <=> [Dihydrolipoyllysine-residue (2-methylpropanoyl)transferase] S-(3-methylbutanoyl)dihydrolipoyllysine + Thiamin diphosphate (R07602, EC 1.2.4.4). Catalysed by 2-oxoisovalerate dehydrogenase E1 component subunit alpha: pdhA; 2-oxoisovalerate dehydrogenase E1 component subunit beta: DWG18_00100; 2-oxoisovalerate dehydrogenase E1 component: DWG18_04500.
3. [Dihydrolipoyllysine-residue (2-methylpropanoyl)transferase] S-(3-methylbutanoyl)dihydrolipoyllysine <=> 3-Methylbutanoyl-CoA + Enzyme N6-(dihydrolipoyl)lysine. 3-Methylbutanoyl-CoA + Enzyme N6-(dihydrolipoyl)lysine <=> CoA + [Dihydrolipoyllysine-residue (2-methylpropanoyl)transferase] S-(3-methylbutanoyl)dihydrolipoyllysine (R04097, EC 2.3.1.168). Catalysed by 2-oxoisovalerate dehydrogenase E2 component (dihydrolipoyl transacylase): DWG18_00085.
4. Enzyme N6-(dihydrolipoyl)lysine <=> Enzyme N6-(lipoyl)lysine. Reaction R07618 (lpdA), as in step 6 of module M00009.
5. From the product of step 3: 3-Methylbutanoyl-CoA <=> 3-Methylcrotonyl-CoA. 3-Methylbutanoyl-CoA + FAD <=> 3-Methylcrotonyl-CoA + FADH2 (R04095, EC 1.3.8.4). Catalysed by isovaleryl-CoA dehydrogenase: DWG18_07865.
6. 3-Methylcrotonyl-CoA <=> 3-Methylglutaconyl-CoA. ATP + 3-Methylcrotonyl-CoA + HCO3- <=> ADP + Orthophosphate + 3-Methylglutaconyl-CoA (R04138, EC 6.4.1.4). Catalysed by 3-methylcrotonyl-CoA carboxylase alpha subunit: DWG18_07925; 3-methylcrotonyl-CoA carboxylase beta subunit: DWG18_07885.
7. 3-Methylglutaconyl-CoA <=> (S)-3-Hydroxy-3-methylglutaryl-CoA. (S)-3-Hydroxy-3-methylglutaryl-CoA <=> 3-Methylglutaconyl-CoA + H2O (R02085, EC 4.2.1.18). Catalysed by methylglutaconyl-CoA hydratase: DWG18_07915.
8. (S)-3-Hydroxy-3-methylglutaryl-CoA <=> Acetoacetate. (S)-3-Hydroxy-3-methylglutaryl-CoA <=> Acetyl-CoA + Acetoacetate (R01360, EC 4.1.3.4). Catalysed by hydroxymethylglutaryl-CoA lyase: DWG18_07930.

## Gluconeogenesis, oxaloacetate => fructose-6P (module M00003, complete in this genome)
1. Oxaloacetate <=> Phosphoenolpyruvate. GTP + Oxaloacetate <=> GDP + Phosphoenolpyruvate + CO2 (R00431, EC 4.1.1.32). Catalysed by phosphoenolpyruvate carboxykinase (GTP): DWG18_02930. Alternatively: ITP + Oxaloacetate <=> IDP + Phosphoenolpyruvate + CO2 (R00726, EC 4.1.1.32). Catalysed by phosphoenolpyruvate carboxykinase (GTP): DWG18_02930.
2. Phosphoenolpyruvate <=> 2-Phospho-D-glycerate. Reaction R00658 (DWG18_09185), as in step 9 of module M00001.
3. 2-Phospho-D-glycerate <=> 3-Phospho-D-glycerate. Reaction R01518 (DWG18_12420), as in step 8 of module M00001.
4. 3-Phospho-D-glycerate <=> 3-Phospho-D-glyceroyl phosphate. Reaction R01512 (DWG18_01845), as in step 7 of module M00001.
5. 3-Phospho-D-glyceroyl phosphate <=> D-Glyceraldehyde 3-phosphate. Reaction R01061 (gap), as in step 6 of module M00001.
6. D-Glyceraldehyde 3-phosphate <=> Glycerone phosphate. Reaction R01015 (DWG18_06215), as in step 5 of module M00001.
7. Glycerone phosphate + D-Glyceraldehyde 3-phosphate <=> D-Fructose 1,6-bisphosphate. Reaction R01068 (DWG18_01870), as in step 4 of module M00001.
8. D-Fructose 1,6-bisphosphate <=> D-Fructose 6-phosphate. D-Fructose 1,6-bisphosphate + H2O <=> D-Fructose 6-phosphate + Orthophosphate (R00762, EC 3.1.3.11). Catalysed by fructose-1,6-bisphosphatase I: DWG18_13390.

## Deoxyribonucleotide biosynthesis, ADP/GDP/CDP/UDP => dATP/dGTP/dCTP/dUTP (module M00053, complete in this genome)
1. ADP <=> dADP. dADP + Thioredoxin disulfide + H2O <=> Thioredoxin + ADP (R02017, EC 1.17.4.1). Catalysed by ribonucleoside-diphosphate reductase alpha chain: DWG18_00945, DWG18_11705; ribonucleoside-diphosphate reductase beta chain: DWG18_00950.
2. dADP <=> dATP. ATP + dADP <=> ADP + dATP (R01137, EC 2.7.4.6). Catalysed by nucleoside-diphosphate kinase: DWG18_05040.
3. New starting compound: GDP <=> dGDP. dGDP + Thioredoxin disulfide + H2O <=> GDP + Thioredoxin (R02019, EC 1.17.4.1). Catalysed by ribonucleoside-diphosphate reductase alpha chain: DWG18_00945, DWG18_11705; ribonucleoside-diphosphate reductase beta chain: DWG18_00950.
4. dGDP <=> dGTP. ATP + dGDP <=> ADP + dGTP (R01857, EC 2.7.4.6). Catalysed by nucleoside-diphosphate kinase: DWG18_05040.
5. New starting compound: CDP <=> dCDP. dCDP + Thioredoxin disulfide + H2O <=> Thioredoxin + CDP (R02024, EC 1.17.4.1). Catalysed by ribonucleoside-diphosphate reductase alpha chain: DWG18_00945, DWG18_11705; ribonucleoside-diphosphate reductase beta chain: DWG18_00950.
6. dCDP <=> dCTP. ATP + dCDP <=> ADP + dCTP (R02326, EC 2.7.4.6). Catalysed by nucleoside-diphosphate kinase: DWG18_05040.
7. New starting compound: UDP <=> dUDP. dUDP + Thioredoxin disulfide + H2O <=> Thioredoxin + UDP (R02018, EC 1.17.4.1). Catalysed by ribonucleoside-diphosphate reductase alpha chain: DWG18_00945, DWG18_11705; ribonucleoside-diphosphate reductase beta chain: DWG18_00950.
8. dUDP <=> dUTP. ATP + dUDP <=> ADP + dUTP (R02331, EC 2.7.4.6). Catalysed by nucleoside-diphosphate kinase: DWG18_05040.

## Siroheme biosynthesis, glutamyl-tRNA => siroheme (module M00846, complete in this genome)
1. L-Glutamyl-tRNA(Glu) <=> (S)-4-Amino-5-oxopentanoate. Reaction R04109 (DWG18_09965), as in step 2 of module M00121.
2. (S)-4-Amino-5-oxopentanoate <=> 5-Aminolevulinate. Reaction R02272 (hemL), as in step 3 of module M00121.
3. 5-Aminolevulinate <=> Porphobilinogen. Reaction R00036 (DWG18_12830), as in step 4 of module M00121.
4. Porphobilinogen <=> Hydroxymethylbilane. Reaction R00084 (DWG18_14860), as in step 5 of module M00121.
5. Hydroxymethylbilane <=> Uroporphyrinogen III. Reaction R03165 (DWG18_14285), as in step 6 of module M00121.
6. Uroporphyrinogen III <=> Precorrin 2. 2 S-Adenosyl-L-methionine + Uroporphyrinogen III <=> 2 S-Adenosyl-L-homocysteine + Precorrin 2 (R03194, EC 2.1.1.107). Catalysed by uroporphyrin-III C-methyltransferase / precorrin-2 dehydrogenase / sirohydrochlorin ferrochelatase: cobA (DWG18_03280).
7. Precorrin 2 <=> Sirohydrochlorin. Precorrin 2 + NAD+ <=> Sirohydrochlorin + NADH + H+ (R03947, EC 1.3.1.76). Catalysed by uroporphyrin-III C-methyltransferase / precorrin-2 dehydrogenase / sirohydrochlorin ferrochelatase: cobA.
8. Sirohydrochlorin <=> Siroheme. Siroheme + 2 H+ <=> Fe2+ + Sirohydrochlorin (R02864, EC 4.99.1.4). Catalysed by uroporphyrin-III C-methyltransferase / precorrin-2 dehydrogenase / sirohydrochlorin ferrochelatase: cobA.

## Arginine biosynthesis, glutamate => acetylcitrulline => arginine (module M00845, complete in this genome)
1. L-Glutamate <=> N-Acetyl-L-glutamate. Acetyl-CoA + L-Glutamate <=> CoA + N-Acetyl-L-glutamate (R00259, EC 2.3.1.1). Catalysed by bifunctional N-acetylglutamate synthase/kinase: DWG18_08135.
2. N-Acetyl-L-glutamate <=> N-Acetyl-L-glutamate 5-phosphate. ATP + N-Acetyl-L-glutamate <=> ADP + N-Acetyl-L-glutamate 5-phosphate (R02649, EC 2.7.2.8). Catalysed by bifunctional N-acetylglutamate synthase/kinase: DWG18_08135.
3. N-Acetyl-L-glutamate 5-phosphate <=> N-Acetyl-L-glutamate 5-semialdehyde. N-Acetyl-L-glutamate 5-semialdehyde + Orthophosphate + NADP+ <=> N-Acetyl-L-glutamate 5-phosphate + NADPH + H+ (R03443, EC 1.2.1.38). Catalysed by N-acetyl-gamma-glutamyl-phosphate reductase: DWG18_08125.
4. N-Acetyl-L-glutamate 5-semialdehyde <=> N-Acetylornithine. N-Acetylornithine + 2-Oxoglutarate <=> N-Acetyl-L-glutamate 5-semialdehyde + L-Glutamate (R02283, EC 2.6.1.11). Catalysed by acetylornithine/N-succinyldiaminopimelate aminotransferase: DWG18_10315.
5. N-Acetylornithine + Carbamoyl phosphate <=> N-Acetyl-L-citrulline. Carbamoyl phosphate + N-Acetylornithine <=> Orthophosphate + N-Acetyl-L-citrulline (R07245, EC 2.1.3.9). Catalysed by N-acetylornithine carbamoyltransferase: DWG18_08150.
6. N-Acetyl-L-citrulline <=> L-Citrulline. N-Acetyl-L-citrulline + H2O <=> Acetate + L-Citrulline (R09107, EC 3.5.1.16). Catalysed by acetylornithine deacetylase: DWG18_08140.
7. L-Citrulline + L-Aspartate <=> N-(L-Arginino)succinate. ATP + L-Citrulline + L-Aspartate <=> AMP + Diphosphate + N-(L-Arginino)succinate (R01954, EC 6.3.4.5). Catalysed by argininosuccinate synthase: DWG18_08145.
8. N-(L-Arginino)succinate <=> L-Arginine + Fumarate. N-(L-Arginino)succinate <=> Fumarate + L-Arginine (R01086, EC 4.3.2.1). Catalysed by argininosuccinate lyase: argH (DWG18_08120).

## PreQ1 biosynthesis, GTP => 7-Aminomethyl-7-deazaguanine (module M00988, complete in this genome)
1. GTP <=> Formamidopyrimidine nucleoside triphosphate. Reaction R00428 (folE, DWG18_08195), as in step 1 of module M00126.
2. Formamidopyrimidine nucleoside triphosphate <=> 2,5-Diaminopyrimidine nucleoside triphosphate. Reaction R05046 (folE, DWG18_08195), as in step 2 of module M00126.
3. 2,5-Diaminopyrimidine nucleoside triphosphate <=> 2,5-Diamino-6-(5'-triphosphoryl-3',4'-trihydroxy-2'-oxopentyl)-amino-4-oxopyrimidine. Reaction R05048 (folE, DWG18_08195), as in step 3 of module M00126.
4. 2,5-Diamino-6-(5'-triphosphoryl-3',4'-trihydroxy-2'-oxopentyl)-amino-4-oxopyrimidine <=> 7,8-Dihydroneopterin 3'-triphosphate. Reaction R04639 (folE, DWG18_08195), as in step 4 of module M00126.
5. 7,8-Dihydroneopterin 3'-triphosphate <=> 6-Carboxy-5,6,7,8-tetrahydropterin. 7,8-Dihydroneopterin 3'-triphosphate + H2O <=> 6-Carboxy-5,6,7,8-tetrahydropterin + Acetaldehyde + Triphosphate (R09959, EC 4.1.2.50). Catalysed by 6-pyruvoyltetrahydropterin/6-carboxytetrahydropterin synthase: queD (DWG18_10760).
6. 6-Carboxy-5,6,7,8-tetrahydropterin <=> 7-Carboxy-7-carbaguanine. 6-Carboxy-5,6,7,8-tetrahydropterin <=> 7-Carboxy-7-carbaguanine + Ammonia (R10002, EC 4.3.99.3). Catalysed by 7-carboxy-7-deazaguanine synthase: DWG18_01130.
7. 7-Carboxy-7-carbaguanine <=> 7-Cyano-7-carbaguanine. 2 ATP + Ammonia + 7-Carboxy-7-carbaguanine <=> 2 AMP + 2 Diphosphate + 7-Cyano-7-carbaguanine (R09978, EC 6.3.4.20). Catalysed by 7-cyano-7-deazaguanine synthase: queC (DWG18_01135).
8. 7-Cyano-7-carbaguanine <=> 7-Aminomethyl-7-carbaguanine. 7-Aminomethyl-7-carbaguanine + 2 NADP+ <=> 7-Cyano-7-carbaguanine + 2 NADPH + 2 H+ (R07605, EC 1.7.1.13). Catalysed by 7-cyano-7-deazaguanine reductase: DWG18_13790.

## Methylcitrate cycle (module M00982, complete in this genome)
1. Oxaloacetate + Propanoyl-CoA <=> 2-Methylcitrate. 2-Methylcitrate + CoA <=> Propanoyl-CoA + Oxaloacetate + H2O (R00931, EC 2.3.3.5). Catalysed by 2-methylcitrate synthase: DWG18_09650.
2. 2-Methylcitrate <=> 2-Methyl-trans-aconitate. 2-Methylcitrate <=> 2-Methyl-trans-aconitate + H2O (R11263, EC 4.2.1.117). Catalysed by 2-methylcitrate dehydratase (2-methyl-trans-aconitate forming): acnD (DWG18_11265).
3. 2-Methyl-trans-aconitate <=> (Z)-But-2-ene-1,2,3-tricarboxylate (R11264, EC 5.3.3.-). Catalysed by 2-methylaconitate isomerase: prpF (DWG18_11280).
4. (Z)-But-2-ene-1,2,3-tricarboxylate <=> (2S,3R)-3-Hydroxybutane-1,2,3-tricarboxylate. (2S,3R)-3-Hydroxybutane-1,2,3-tricarboxylate <=> (Z)-But-2-ene-1,2,3-tricarboxylate + H2O (R04425, EC 4.2.1.99). Catalysed by aconitate hydratase A / 2-methylisocitrate dehydratase: acnA.
5. (2S,3R)-3-Hydroxybutane-1,2,3-tricarboxylate <=> Succinate. (2S,3R)-3-Hydroxybutane-1,2,3-tricarboxylate <=> Pyruvate + Succinate (R00409, EC 4.1.3.30). Catalysed by isocitrate/methylisocitrate lyase: DWG18_12600; methylisocitrate lyase: DWG18_09655.
6. Succinate <=> Fumarate. Reaction R02164 (DWG18_04525, DWG18_04530, sdhC, sdhD), as in step 8 of module M00009.
7. Fumarate <=> (S)-Malate. Reaction R01082 (DWG18_04425, DWG18_05955), as in step 9 of module M00009.
8. (S)-Malate <=> Oxaloacetate. Reaction R00342 (DWG18_09660), as in step 10 of module M00009.

## Shikimate pathway, phosphoenolpyruvate + erythrose-4P => chorismate (module M00022, complete in this genome)
1. Phosphoenolpyruvate + D-Erythrose 4-phosphate <=> 2-Dehydro-3-deoxy-D-arabino-heptonate 7-phosphate. Phosphoenolpyruvate + D-Erythrose 4-phosphate + H2O <=> 2-Dehydro-3-deoxy-D-arabino-heptonate 7-phosphate + Orthophosphate (R01826, EC 2.5.1.54). Catalysed by 3-deoxy-7-phosphoheptulonate synthase: DWG18_09695.
2. 2-Dehydro-3-deoxy-D-arabino-heptonate 7-phosphate <=> 3-Dehydroquinate. 2-Dehydro-3-deoxy-D-arabino-heptonate 7-phosphate <=> 3-Dehydroquinate + Orthophosphate (R03083, EC 4.2.3.4). Catalysed by shikimate kinase / 3-dehydroquinate synthase: DWG18_03080.
3. 3-Dehydroquinate <=> 3-Dehydroshikimate. 3-Dehydroquinate <=> 3-Dehydroshikimate + H2O (R03084, EC 4.2.1.10). Catalysed by 3-dehydroquinate dehydratase II: aroQ (DWG18_10545).
4. 3-Dehydroshikimate <=> Shikimate. Shikimate + NADP+ <=> 3-Dehydroshikimate + NADPH + H+ (R02413, EC 1.1.1.25). Catalysed by shikimate dehydrogenase: DWG18_12840.
5. Shikimate <=> Shikimate 3-phosphate. ATP + Shikimate <=> ADP + Shikimate 3-phosphate (R02412, EC 2.7.1.71). Catalysed by shikimate kinase / 3-dehydroquinate synthase: DWG18_03080.
6. Shikimate 3-phosphate <=> 5-O-(1-Carboxyvinyl)-3-phosphoshikimate. Phosphoenolpyruvate + Shikimate 3-phosphate <=> Orthophosphate + 5-O-(1-Carboxyvinyl)-3-phosphoshikimate (R03460, EC 2.5.1.19). Catalysed by 3-phosphoshikimate 1-carboxyvinyltransferase: aroA (DWG18_04845).
7. 5-O-(1-Carboxyvinyl)-3-phosphoshikimate <=> Chorismate. 5-O-(1-Carboxyvinyl)-3-phosphoshikimate <=> Chorismate + Orthophosphate (R01714, EC 4.2.3.5). Catalysed by chorismate synthase: DWG18_06275.

## UDP-MurNAc biosynthesis, Fru-6P => UDP-MurNAc (module M00995, complete in this genome)
1. D-Fructose 6-phosphate <=> D-Glucosamine 6-phosphate. L-Glutamine + D-Fructose 6-phosphate <=> L-Glutamate + D-Glucosamine 6-phosphate (R00768, EC 2.6.1.16). Catalysed by glutamine---fructose-6-phosphate transaminase (isomerizing): glmS (DWG18_10850).
2. D-Glucosamine 6-phosphate <=> alpha-D-Glucosamine 1-phosphate. alpha-D-Glucosamine 1-phosphate <=> D-Glucosamine 6-phosphate (R02060, EC 5.4.2.10). Catalysed by phosphoglucosamine mutase: DWG18_06235.
3. alpha-D-Glucosamine 1-phosphate <=> N-Acetyl-alpha-D-glucosamine 1-phosphate. Acetyl-CoA + alpha-D-Glucosamine 1-phosphate <=> CoA + N-Acetyl-alpha-D-glucosamine 1-phosphate (R05332, EC 2.3.1.157). Catalysed by bifunctional UDP-N-acetylglucosamine pyrophosphorylase / glucosamine-1-phosphate N-acetyltransferase: glmU (DWG18_10810).
4. N-Acetyl-alpha-D-glucosamine 1-phosphate <=> UDP-N-acetyl-alpha-D-glucosamine. UTP + N-Acetyl-alpha-D-glucosamine 1-phosphate <=> Diphosphate + UDP-N-acetyl-alpha-D-glucosamine (R00416, EC 2.7.7.23). Catalysed by bifunctional UDP-N-acetylglucosamine pyrophosphorylase / glucosamine-1-phosphate N-acetyltransferase: glmU.
5. UDP-N-acetyl-alpha-D-glucosamine <=> UDP-N-acetyl-3-(1-carboxyvinyl)-D-glucosamine. Phosphoenolpyruvate + UDP-N-acetyl-alpha-D-glucosamine <=> UDP-N-acetyl-3-(1-carboxyvinyl)-D-glucosamine + Orthophosphate (R00660, EC 2.5.1.7). Catalysed by UDP-N-acetylglucosamine 1-carboxyvinyltransferase: murA (DWG18_03220).
6. UDP-N-acetyl-3-(1-carboxyvinyl)-D-glucosamine <=> UDP-N-acetylmuramate. UDP-N-acetylmuramate + NAD+ <=> UDP-N-acetyl-3-(1-carboxyvinyl)-D-glucosamine + NADH + H+ (R03191, EC 1.3.1.98). Catalysed by UDP-N-acetylmuramate dehydrogenase: DWG18_08295. Alternatively: UDP-N-acetylmuramate + NADP+ <=> UDP-N-acetyl-3-(1-carboxyvinyl)-D-glucosamine + NADPH + H+ (R03192, EC 1.3.1.98). Catalysed by UDP-N-acetylmuramate dehydrogenase: DWG18_08295.

## Tryptophan biosynthesis, chorismate => tryptophan (module M00023, complete in this genome)
1. Chorismate <=> Anthranilate. Chorismate + Ammonia <=> Anthranilate + Pyruvate + H2O (R00985, EC 4.1.3.27). Catalysed by anthranilate synthase component I: DWG18_00190; anthranilate synthase component II: DWG18_00225. Alternatively: Chorismate + L-Glutamine <=> Anthranilate + Pyruvate + L-Glutamate (R00986, EC 4.1.3.27). Catalysed by anthranilate synthase component I: DWG18_00190; anthranilate synthase component II: DWG18_00225.
2. Anthranilate <=> N-(5-Phospho-D-ribosyl)anthranilate. N-(5-Phospho-D-ribosyl)anthranilate + Diphosphate <=> Anthranilate + 5-Phospho-alpha-D-ribose 1-diphosphate (R01073, EC 2.4.2.18). Catalysed by anthranilate phosphoribosyltransferase: trpD (DWG18_00230).
3. N-(5-Phospho-D-ribosyl)anthranilate <=> 1-(2-Carboxyphenylamino)-1-deoxy-D-ribulose 5-phosphate (R03509, EC 5.3.1.24). Catalysed by phosphoribosylanthranilate isomerase: DWG18_06255.
4. 1-(2-Carboxyphenylamino)-1-deoxy-D-ribulose 5-phosphate <=> Indoleglycerol phosphate. 1-(2-Carboxyphenylamino)-1-deoxy-D-ribulose 5-phosphate <=> Indoleglycerol phosphate + CO2 + H2O (R03508, EC 4.1.1.48). Catalysed by indole-3-glycerol phosphate synthase: DWG18_00240.
5. Indoleglycerol phosphate <=> L-Tryptophan. L-Serine + Indoleglycerol phosphate <=> L-Tryptophan + D-Glyceraldehyde 3-phosphate + H2O (R02722, EC 4.2.1.20). Catalysed by tryptophan synthase alpha chain: DWG18_06245; tryptophan synthase beta chain: trpB (DWG18_06250).

## Glyoxylate cycle (module M00012, complete in this genome)
1. Acetyl-CoA + Oxaloacetate <=> Citrate. Reaction R00351 (DWG18_01740, DWG18_09650), as in step 1 of module M00009.
2. Citrate <=> cis-Aconitate. Reaction R01325 (acnA), as in step 2 of module M00009.
3. cis-Aconitate <=> Isocitrate. Reaction R01900 (acnA), as in step 2 of module M00009.
4. Isocitrate <=> Glyoxylate. Isocitrate <=> Succinate + Glyoxylate (R00479, EC 4.1.3.1). Catalysed by isocitrate/methylisocitrate lyase: DWG18_12600.
5. Acetyl-CoA + Glyoxylate <=> (S)-Malate. (S)-Malate + CoA <=> Acetyl-CoA + H2O + Glyoxylate (R00472, EC 2.3.3.9). Catalysed by malate synthase: DWG18_12605.
6. (S)-Malate <=> Oxaloacetate. Reaction R00342 (DWG18_09660), as in step 10 of module M00009.

## Threonine biosynthesis, aspartate => homoserine => threonine (module M00018, complete in this genome)
1. L-Aspartate <=> 4-Phospho-L-aspartate. ATP + L-Aspartate <=> ADP + 4-Phospho-L-aspartate (R00480, EC 2.7.2.4). Catalysed by bifunctional diaminopimelate decarboxylase / aspartate kinase: DWG18_03445.
2. 4-Phospho-L-aspartate <=> L-Aspartate 4-semialdehyde. L-Aspartate 4-semialdehyde + Orthophosphate + NADP+ <=> 4-Phospho-L-aspartate + NADPH + H+ (R02291, EC 1.2.1.11). Catalysed by aspartate-semialdehyde dehydrogenase: DWG18_06270.
3. L-Aspartate 4-semialdehyde <=> L-Homoserine. L-Homoserine + NAD+ <=> L-Aspartate 4-semialdehyde + NADH + H+ (R01773, EC 1.1.1.3). Catalysed by homoserine dehydrogenase: DWG18_03030, DWG18_10390. Alternatively: L-Homoserine + NADP+ <=> L-Aspartate 4-semialdehyde + NADPH + H+ (R01775, EC 1.1.1.3). Catalysed by homoserine dehydrogenase: DWG18_03030, DWG18_10390.
4. L-Homoserine <=> O-Phospho-L-homoserine. ATP + L-Homoserine <=> ADP + O-Phospho-L-homoserine (R01771, EC 2.7.1.39). Catalysed by homoserine kinase: DWG18_10395.
5. O-Phospho-L-homoserine <=> L-Threonine. O-Phospho-L-homoserine + H2O <=> L-Threonine + Orthophosphate (R01466, EC 4.2.3.1). Catalysed by threonine synthase: DWG18_10400, DWG18_11975.

## Pyrimidine deoxyribonucleotide biosynthesis, UDP => dTTP (module M00938, complete in this genome)
1. UDP <=> dUDP. Reaction R02018 (DWG18_00945, DWG18_11705, DWG18_00950), as in step 7 of module M00053.
2. dUDP <=> dUTP. Reaction R02331 (DWG18_05040), as in step 8 of module M00053.
3. dUTP <=> dUMP. dUTP + H2O <=> dUMP + Diphosphate (R02100, EC 3.6.1.23). Catalysed by dUTP diphosphatase: DWG18_12520.
4. dUMP <=> dTMP. dUMP + 5,10-Methylenetetrahydrofolate <=> Dihydrofolate + dTMP (R02101, EC 2.1.1.45). Catalysed by thymidylate synthase: DWG18_01600.
5. dTMP <=> dTDP. ATP + dTMP <=> ADP + dTDP (R02094, EC 2.7.4.9). Catalysed by dTMP kinase: DWG18_08465.
6. dTDP <=> dTTP. ATP + dTDP <=> ADP + dTTP (R02093, EC 2.7.4.6). Catalysed by nucleoside-diphosphate kinase: DWG18_05040.

## Guanine ribonucleotide biosynthesis, IMP => GDP,GTP (module M00050, complete in this genome)
1. IMP <=> Xanthosine 5'-phosphate. IMP + NAD+ + H2O <=> Xanthosine 5'-phosphate + NADH + H+ (R01130, EC 1.1.1.205). Catalysed by IMP dehydrogenase: DWG18_05085.
2. Xanthosine 5'-phosphate <=> GMP. ATP + Xanthosine 5'-phosphate + Ammonia <=> AMP + Diphosphate + GMP (R01230, EC 6.3.5.2). Catalysed by GMP synthase (glutamine-hydrolysing): DWG18_05090, DWG18_13185. Alternatively: ATP + Xanthosine 5'-phosphate + L-Glutamine + H2O <=> AMP + Diphosphate + GMP + L-Glutamate (R01231, EC 6.3.5.2). Catalysed by GMP synthase (glutamine-hydrolysing): DWG18_05090, DWG18_13185.
3. GMP <=> GDP. ATP + GMP <=> ADP + GDP (R00332, EC 2.7.4.8). Catalysed by guanylate kinase: DWG18_01695.
4. GDP <=> GTP. ATP + GDP <=> ADP + GTP (R00330, EC 2.7.4.6). Catalysed by nucleoside-diphosphate kinase: DWG18_05040.

## Pyrimidine ribonucleotide biosynthesis, UMP => UDP/UTP,CDP/CTP (module M00052, complete in this genome)
1. UMP <=> UDP. ATP + UMP <=> ADP + UDP (R00158, EC 2.7.4.22). Catalysed by uridylate kinase: DWG18_04280.
2. UDP <=> UTP. ATP + UDP <=> ADP + UTP (R00156, EC 2.7.4.6). Catalysed by nucleoside-diphosphate kinase: DWG18_05040.
3. UTP <=> CTP. ATP + UTP + Ammonia <=> ADP + Orthophosphate + CTP (R00571, EC 6.3.4.2). Catalysed by CTP synthase: DWG18_09195. Alternatively: ATP + UTP + L-Glutamine + H2O <=> ADP + Orthophosphate + CTP + L-Glutamate (R00573, EC 6.3.4.2). Catalysed by CTP synthase: DWG18_09195.
4. CTP <=> CDP. ATP + CDP <=> ADP + CTP (R00570, EC 2.7.4.6). Catalysed by nucleoside-diphosphate kinase: DWG18_05040.

## Histidine degradation, histidine => N-formiminoglutamate => glutamate (module M00045, complete in this genome)
1. L-Histidine <=> Urocanate. L-Histidine <=> Urocanate + Ammonia (R01168, EC 4.3.1.3). Catalysed by histidine ammonia-lyase: DWG18_08035.
2. Urocanate <=> 4-Imidazolone-5-propanoate. 4-Imidazolone-5-propanoate <=> Urocanate + H2O (R02914, EC 4.2.1.49). Catalysed by urocanate hydratase: DWG18_09435.
3. 4-Imidazolone-5-propanoate <=> N-Formimino-L-glutamate. 4-Imidazolone-5-propanoate + H2O <=> N-Formimino-L-glutamate (R02288, EC 3.5.2.7). Catalysed by imidazolonepropionase: DWG18_09475.
4. N-Formimino-L-glutamate <=> N-Formyl-L-glutamate. N-Formimino-L-glutamate + H2O <=> N-Formyl-L-glutamate + Ammonia (R02286, EC 3.5.3.13). Catalysed by formimidoylglutamate deiminase: DWG18_09465.
5. N-Formyl-L-glutamate <=> L-Glutamate. N-Formyl-L-glutamate + H2O <=> Formate + L-Glutamate (R00525, EC 3.5.1.68). Catalysed by N-formylglutamate deformylase: hutG (DWG18_09215).

## Pentose phosphate pathway, non-oxidative phase, fructose-6P => ribose-5P (module M00007, complete in this genome)
1. D-Fructose 6-phosphate + D-Glyceraldehyde 3-phosphate <=> D-Erythrose 4-phosphate + D-Xylulose 5-phosphate (R01067, EC 2.2.1.1). Catalysed by transketolase: tkt (DWG18_01815).
2. D-Erythrose 4-phosphate + D-Fructose 6-phosphate <=> Sedoheptulose 7-phosphate + D-Glyceraldehyde 3-phosphate. Sedoheptulose 7-phosphate + D-Glyceraldehyde 3-phosphate <=> D-Erythrose 4-phosphate + D-Fructose 6-phosphate (R08575, EC 2.2.1.2). Catalysed by transaldolase: tal (DWG18_14575).
3. Sedoheptulose 7-phosphate + D-Glyceraldehyde 3-phosphate <=> D-Ribose 5-phosphate + D-Xylulose 5-phosphate (R01641, EC 2.2.1.1). Catalysed by transketolase: tkt.
4. D-Xylulose 5-phosphate <=> D-Ribulose 5-phosphate. D-Ribulose 5-phosphate <=> D-Xylulose 5-phosphate (R01529, EC 5.1.3.1). Catalysed by ribulose-phosphate 3-epimerase: DWG18_00185.
5. D-Ribulose 5-phosphate <=> D-Ribose 5-phosphate. D-Ribose 5-phosphate <=> D-Ribulose 5-phosphate (R01056, EC 5.3.1.6). Catalysed by ribose 5-phosphate isomerase A: DWG18_10250.
